One subsystem of Path2Models BMID000000140931, a genome-scale metabolic model of Elusimicrobium minutum (strain Pei191): 2 reactions and 2 genes.
The model assigns no subsystems; reactions are grouped by the KEGG pathway of their KEGG reaction, so a group may be only a fragment of its pathway. Arrows are two-way because the pipeline did not curate directions.

- H(+) + NADH(2-) + 1-naphthaldehyde <=> (1-naphthyl)methanol + NAD(+) in the intracellular. 1-hydroxymethylnaphthalene:NAD+ oxidoreductase (EC 1.1.1.1), encoded by Emin_0755 or Emin_0772. KEGG R06917.
- H(+) + NADH(2-) + 2-naphthaldehyde <=> (2-naphthyl)methanol + NAD(+) in the intracellular. (2-naphthyl)methanol:NAD+ oxidoreductase (EC 1.1.1.1, 1.1.1.90), encoded by Emin_0755 or Emin_0772. KEGG R06927.

Genes: Emin_0755, Emin_0772

Subsystem: Naphthalene degradation